One subsystem of Path2Models BMID000000141873, a genome-scale metabolic model of Staphylococcus aureus subsp. aureus M013: 1 reaction and 1 gene.
The model assigns no subsystems; reactions are grouped by the KEGG pathway of their KEGG reaction, so a group may be only a fragment of its pathway. Arrows are two-way because the pipeline did not curate directions.

- chorismate(2-) <-> isochorismate(2-) in the intracellular. chorismate hydroxymutase (EC 5.4.4.2, 5.4.99.6), encoded by M013TW_0972.

Subsystem: Biosynthesis of siderophore group nonribosomal peptides